One subsystem of 470145.6 (emmamglass/ProbioticsAndWomensHealth), a genome-scale metabolic model of Phocaeicola coprocola DSM 17136: 5 reactions and 10 genes.
The model file names no subsystems; reactions are grouped by the subsystem or pathway that their identifiers have in BiGG, VMH, KEGG or MetaCyc, so a group may be only a fragment of its pathway.
The model names genes by KEGG entries, such as bvs:BARVI_03220. These are probably homologs, not this organism's own genes.

reaction | equation | compartment | EC | gene rule | PMID
Digalactosyl-diacylglycerol galactohydrolase | 2,3-Di-O-acyl-1-O-(6-O-alpha-D-galactosyl-beta-D-galactosyl)-D- glycerol + H2O <=> MGDG + alpha-D-Galactose | cytosol | 3.2.1.22 | bvs:BARVI_03220 or bcel:BcellWH2_00425 or elz:FCS00_03410 | -
Phosphatidylglycerol:Membrane-Derived-Oligosaccharide-D-Glucose Glycerophosphotransferase | Phosphatidylglycerol + Diglucosyl-diacylglycerol <=> Glycerophosphoglycoglycerolipid + 1,2-Diacyl-sn-glycerol | cytosol | 2.7.8.20 | psab:PSAB_18970 or mart:BTR34_17150 | -
ATP:1,2-diacylglycerol 3-phosphotransferase | 1,2-Diacyl-sn-glycerol + ATP <=> 1,2-diacyl-sn-glycerol 3-phosphate + ADP + H+ | cytosol | 2.7.1.107 | bfb:VU15_10480 or parc:CI960_14875 or boa:Bovatus_04554 | -
1,2-Diacyl-sn-glycerol 3-phosphate phosphohydrolase | H2O + 1,2-diacyl-sn-glycerol 3-phosphate <=> Phosphate + 1,2-Diacyl-sn-glycerol | cytosol | 3.1.3.4, 3.1.3.81 | hax:BALOs_0992 | -
UDPglucose:1,2-diacylglycerol 3-D-glucosyltransferase | UDP-glucose + 1,2-Diacyl-sn-glycerol <=> Glcbeta1->3acyl2Gro + UDP | cytosol | 2.4.1.157, 2.4.1.336 | ocy:OSSY52_22400 | -

Genes: bfb:VU15_10480, parc:CI960_14875, boa:Bovatus_04554, bvs:BARVI_03220, bcel:BcellWH2_00425, elz:FCS00_03410, psab:PSAB_18970, mart:BTR34_17150, hax:BALOs_0992, ocy:OSSY52_22400

Subsystem: Glycerolipid metabolism